Cardiolipin Biosynthesis CL(20:2(11Z,14Z)/20:5(5Z,8Z,11Z,14Z,17Z)/18:0/18:2(9Z,12Z)) (PW253332)

Organism: Homo sapiens
Category: Metabolic

Summary:
Cardiolipin (CL) is an important component of the inner mitochondrial membrane where it constitutes about 20% of the total lipid composition. It is essential for the optimal function of numerous enzymes that are involved in mitochondrial energy metabolism (Wikipedia). Cardiolipin biosynthesis occurs mainly in the mitochondria, but there also exists an alternative synthesis route for CDP-diacylglycerol that takes place in the endoplasmic reticulum. This second route may supplement this pathway. All membrane-localized enzymes are coloured dark green in the image. First, dihydroxyacetone phosphate (or glycerone phosphate) from glycolysis is used by the cytosolic enzyme glycerol-3-phosphate dehydrogenase [NAD(+)] to synthesize sn-glycerol 3-phosphate. Second, the mitochondrial outer membrane enzyme glycerol-3-phosphate acyltransferase esterifies an acyl-group to the sn-1 position of sn-glycerol 3-phosphate to form 1-acyl-sn-glycerol 3-phosphate (lysophosphatidic acid or LPA). Third, the enzyme 1-acyl-sn-glycerol-3-phosphate acyltransferase converts LPA into phosphatidic acid (PA or 1,2-diacyl-sn-glycerol 3-phosphate) by esterifying an acyl-group to the sn-2 position of the glycerol backbone. PA is then transferred to the inner mitochondrial membrane to continue cardiolipin synthesis. Fourth, magnesium-dependent phosphatidate cytidylyltransferase catalyzes the conversion of PA into CDP-diacylglycerol. Fifth, CDP-diacylglycerol--glycerol-3-phosphate 3-phosphatidyltransferase synthesizes phosphatidylglycerophosphate (PGP). Sixth, phosphatidylglycerophosphatase and protein-tyrosine phosphatase dephosphorylates PGP to form phosphatidylglycerol (PG). Last, cardiolipin synthase catalyzes the synthesis of cardiolipin by transferring a phosphatidyl group from a second CDP-diacylglycerol to PG. It requires a divalent metal cation cofactor.

Proteins:
Glycerol-3-phosphate dehydrogenase [NAD(+)], cytoplasmic (GPD1, P21695); 1-Acyl-sn-glycerol-3-phosphate acyltransferase epsilon (AGPAT5, Q9NUQ2); Phosphatidate cytidylyltransferase 2 (CDS2, O95674); CDP-diacylglycerol--glycerol-3-phosphate 3-phosphatidyltransferase, mitochondrial (PGS1, Q32NB8); Phosphatidylglycerophosphatase and protein-tyrosine phosphatase 1 (PTPMT1, Q8WUK0); Cardiolipin synthase (CRLS1, Q9UJA2); Glycerol-3-phosphate acyltransferase

Genes in the diagram:
GPAM

Metabolites:
CDP-DG(18:0/18:2(9Z,12Z)); Coenzyme A; Cytidine monophosphate; Cytidine triphosphate; Dihydroxyacetone phosphate; Eicosadienoyl-CoA; Eicosapentaenoyl-CoA; Glycerol 3-phosphate; Hydrogen Ion; LysoPA(20:2(11Z,14Z)/0:0); NAD; NADH; PA(20:2(11Z,14Z)/20:5(5Z,8Z,11Z,14Z,17Z)); PG(16:0/16:0); Phosphate; Pyrophosphate; Water

Reactions among these elements:
1. Dihydroxyacetone phosphate + NADH => Glycerol 3-phosphate + NAD; catalysed by Glycerol-3-phosphate dehydrogenase [NAD(+)], cytoplasmic (GPD1)
2. Eicosadienoyl-CoA + Glycerol 3-phosphate => Coenzyme A + LysoPA(20:2(11Z,14Z)/0:0); catalysed by Glycerol-3-phosphate acyltransferase (GPAM)
3. LysoPA(20:2(11Z,14Z)/0:0) + Eicosapentaenoyl-CoA => Coenzyme A + PA(20:2(11Z,14Z)/20:5(5Z,8Z,11Z,14Z,17Z)); catalysed by 1-Acyl-sn-glycerol-3-phosphate acyltransferase epsilon

References:
PMID 16678169, PMID 21173190, PMID 22409430, PMID 16460752